Methane metabolism in an organism or community that the file does not name
Subsystem of FNEF8-bin_29_2_model_KBase_model (celawson87/reverseEcology), a genome-scale metabolic model of an organism or community that the file does not name. It holds 4 reactions and 6 genes.
The model file names no subsystems; reactions are grouped by the subsystem or pathway that their identifiers have in BiGG, VMH, KEGG or MetaCyc, so a group may be only a fragment of its pathway.

reaction | equation | compartment | EC | gene rule | PMID
D arabino hex 3 ulose 6 phosphate isomerase | D-arabino-6-Phospho-hex-3-ulose <=> D-fructose-6-phosphate | cytosol_0 | 5.3.1.27 | ((FNEF8-bin_29_2.genome.CDS.4130)) or ((FNEF8-bin_29_2.genome.CDS.2834)) | -
ATP:D-fructose-6-phosphate 1-phosphotransferase | ATP + D-fructose-6-phosphate <=> ADP + H+ + D-fructose-1,6-bisphosphate | cytosol_0 | 2.7.1.11 | FNEF8-bin_29_2.genome.CDS.3117 | -
D-Fructose-1,6-bisphosphate 1-phosphohydrolase | H2O + D-fructose-1,6-bisphosphate => Phosphate + D-fructose-6-phosphate | cytosol_0 | 3.1.3.11 | FNEF8-bin_29_2.genome.CDS.3528 | -
D fructose 1 6 bisphosphate D glyceraldehyde 3 phosphate lyase glycerone phosphate forming | D-fructose-1,6-bisphosphate <=> Glycerone-phosphate + Glyceraldehyde3-phosphate | cytosol_0 | 4.1.2.13 | FNEF8-bin_29_2.genome.CDS.3214 or FNEF8-bin_29_2.genome.CDS.3529 | -

Genes: FNEF8-bin_29_2.genome.CDS.3117, FNEF8-bin_29_2.genome.CDS.3528, FNEF8-bin_29_2.genome.CDS.3214, FNEF8-bin_29_2.genome.CDS.3529, FNEF8-bin_29_2.genome.CDS.4130, FNEF8-bin_29_2.genome.CDS.2834